Cholesterol biosynthesis 1 (Bloch pathway) in Homo sapiens
Subsystem of model_modified (SysBioChalmers/EnzymeConstrained_humanModels), a genome-scale metabolic model of Homo sapiens. It holds 27 reactions and 19 genes.

reaction | equation | compartment | EC | gene rule | PMID
HMR_1440 | 2 H+ + HMG-CoA + 2 NADPH → (R)-mevalonate + CoA + 2 NADP+ | cytosol | 1.1.1.34 | HMGCR | 10698924, 11108725, 12454262, 3745272, 3883347
HMR_1445 | (R)-mevalonate + ATP → (R)-5-phosphomevalonate + ADP + H+ | cytosol | 2.7.1.36 | MVK | 1377680, 14730012, 11108725, 11111075, 12121718, 17180682, 7904598
HMR_1448 | (R)-5-diphosphomevalonate + ADP ⇌ (R)-5-phosphomevalonate + ATP | cytosol | 2.7.4.2 | PMVK | 16519518, 14729858, 10191291, 11108725, 12121718, 17180682, 8663599
HMR_1454 | isopentenyl-pPP → dimethylallyl-PP | cytosol | 5.3.3.2 | IDI1 | 8806705, 11108725, 12121718, 17180682
HMR_1465: Farnesyl-Diphosphate:Farnesyl-Diphosphate Farnesyltransferase | PPi + presqualene-PP ⇌ 2 farnesyl-PP | cytosol | 2.5.1.21 | FDFT1 | 10896663, 11108725, 1527001, 17180682, 7864626, 8509416
HMR_1467: Presqualene-Diphosphate Diphosphate-Lyase (Reducing, Squalene-Forming) | H+ + NADPH + presqualene-PP → NADP+ + PPi + squalene | cytosol | 2.5.1.21 | FDFT1 | 10896663, 10449533, 1527001, 7864626, 8509416
HMR_1470 | H+ + NADPH + O2 + squalene → H2O + NADP+ + squalene 2,3-oxide | cytosol | 1.14.13.132 | SQLE | 10666321, 10484604, 11108725, 7946524, 8993542
HMR_1473 | squalene 2,3-oxide → lanosterol | cytosol | 5.4.99.7 | LSS | 8593458, 5918048, 10484604, 11108725, 7639730, 7946524, 8993542
HMR_1477: Sterol 14Alpha-Demethylase | H+ + lanosterol + NADPH + O2 → 4,4-dimethyl-14alpha-hydroxymethyl-5alpha-cholesta-8,24-dien-3beta-ol + H2O + NADP+ | cytosol | 1.14.13.70 | CYP51A1 | -
HMR_1478: Sterol 14Alpha-Demethylase | 4,4-dimethyl-14alpha-hydroxymethyl-5alpha-cholesta-8,24-dien-3beta-ol + H+ + NADPH + O2 → 4,4-dimethyl-14alpha-formyl-5alpha-cholesta-8,24-dien-3beta-ol + 2 H2O + NADP+ | cytosol | 1.14.13.70 | CYP51A1 | -
HMR_1479: Sterol 14Alpha-Demethylase | 4,4-dimethyl-14alpha-formyl-5alpha-cholesta-8,24-dien-3beta-ol + NADPH + O2 → 4,4-dimethyl-5alpha-cholesta-8,14,24-trien-3beta-ol + formate + H2O + NADP+ | cytosol | 1.14.13.70 | CYP51A1 | 11111101
HMR_1484 | 4,4-dimethyl-5alpha-cholesta-8,14,24-trien-3beta-ol + H+ + NADPH → 14-demethyllanosterol + NADP+ | cytosol | 1.3.1.70 | LBR or TM7SF2 | 16784888, 11969204, 7946524
HMR_1490: Methylsterol Monooxygenase | 14-demethyllanosterol + H+ + NADPH + O2 → 4alpha-hydroxymethyl-4beta-methyl-5alpha-cholesta-8,24-dien-3beta-ol + H2O + NADP+ | cytosol | 1.14.13.72 | MSMO1 or FAXDC2 | -
HMR_1493: Methylsterol Monooxygenase | 4alpha-hydroxymethyl-4beta-methyl-5alpha-cholesta-8,24-dien-3beta-ol + H+ + NADPH + O2 → 4alpha-formyl-4beta-methyl-5alpha-cholesta-8,24-dien-3beta-ol + 2 H2O + NADP+ | cytosol | 1.14.13.72 | MSMO1 or FAXDC2 | -
HMR_1494: Methylsterol Monooxygenase | 4alpha-formyl-4beta-methyl-5alpha-cholesta-8,24-dien-3beta-ol + H+ + NADPH + O2 → 4alpha-carboxy-4beta-methyl-5alpha-cholesta-8,24-dien-3beta-ol + H2O + NADP+ | cytosol | 1.14.13.72 | MSMO1 or FAXDC2 | -
HMR_1495: 3Beta-Hydroxysteroid-4Alpha-Carboxylate 3-Dehydrogenase (Decarboxylating) | 4alpha-carboxy-4beta-methyl-5alpha-cholesta-8,24-dien-3beta-ol + NADP+ → 3-keto-4-methylzymosterol + CO2 + H+ + NADPH | cytosol | 1.1.1.170 | NSDHL or MAGEA2 | 10369263, 11969204, 12837764, 14506130, 7946524
HMR_1500: 3Beta-Hydroxysteroid 3-Dehydrogenase | 3-keto-4-methylzymosterol + 3 H+ + NADP+ ⇌ 4alpha-methylzymosterol + NADPH | cytosol | 1.1.1.270 | HSD17B7 | 11969204, 10544267, 12732193, 12829805
HMR_1502: Methylsterol Monooxygenase | 4alpha-methylzymosterol + H+ + NADPH + O2 → 4alpha-hydroxymethyl-5alpha-cholesta-8,24-dien-3beta-ol + H2O + NADP+ | cytosol | 1.14.13.72 | MSMO1 or FAXDC2 | -
HMR_1503: Methylsterol Monooxygenase | 4alpha-hydroxymethyl-5alpha-cholesta-8,24-dien-3beta-ol + H+ + NADPH + O2 → 4alpha-formyl-5alpha-cholesta-8,24-dien-3beta-ol + 2 H2O + NADP+ | cytosol | 1.14.13.72 | MSMO1 or FAXDC2 | -
HMR_1504: Methylsterol Monooxygenase | 4alpha-formyl-5alpha-cholesta-8,24-dien-3beta-ol + H+ + NADPH + O2 → 4alpha-carboxy-5alpha-cholesta-8,24-dien-3beta-ol + H2O + NADP+ | cytosol | 1.14.13.72 | MSMO1 or FAXDC2 | -
HMR_1505: 3Beta-Hydroxysteroid-4Alpha-Carboxylate 3-Dehydrogenase (Decarboxylating) | 4alpha-carboxy-5alpha-cholesta-8,24-dien-3beta-ol + NADP+ → 5alpha-cholesta-8,24-dien-3-one + CO2 + H+ + NADPH | cytosol | 1.1.1.170 | NSDHL | 14506130
HMR_1509: 3Beta-Hydroxysteroid 3-Dehydrogenase | 5alpha-cholesta-8,24-dien-3-one + H+ + NADPH → NADP+ + zymosterol | cytosol | 1.1.1.270 | HSD17B7 | 11969204
HMR_1512 | zymosterol → 5alpha-cholesta-7,24-dien-3beta-ol | cytosol | 5.3.3.5 | EBP | 10391218, 10391219, 12133002, 2422166, 7946524
HMR_1516: HMR 1516 | 5alpha-cholesta-7,24-dien-3beta-ol + H+ + NADPH + O2 → 7-dehydrodesmosterol + 2 H2O + NADP+ | cytosol | 1.14.21.6 | SC5D | 12189593, 12812989, 11969204
HMR_1519 | 7-dehydrodesmosterol + H+ + NADPH → desmosterol + NADP+ | cytosol | 1.3.1.21 | DHCR7 | 9465114, 15670717, 11111101
HMR_1526 | desmosterol + H+ + NADPH → cholesterol + NADP+ | cytosol | 1.3.1.72 | DHCR24 | 11519011, 15670717, 7946524, 9465114
HMR_1496 | 4alpha-carboxy-4beta-methyl-5alpha-cholesta-8,24-dien-3beta-ol + NAD+ → 3-keto-4-methylzymosterol + CO2 + H+ + NADH | cytosol | 1.1.1.170 | NSDHL | 14506130, 10369263, 11969204, 12837764, 7946524